# Cardiolipin Biosynthesis CL(14:0/i-14:0/19:0/a-21:0) (PW204749)

Organism: Homo sapiens
Category: Metabolic

## Summary
Cardiolipin (CL) is an important component of the inner mitochondrial membrane where it constitutes about 20% of the total lipid composition. It is essential for the optimal function of numerous enzymes that are involved in mitochondrial energy metabolism (Wikipedia). Cardiolipin biosynthesis occurs mainly in the mitochondria, but there also exists an alternative synthesis route for CDP-diacylglycerol that takes place in the endoplasmic reticulum. This second route may supplement this pathway. All membrane-localized enzymes are coloured dark green in the image. First, dihydroxyacetone phosphate (or glycerone phosphate) from glycolysis is used by the cytosolic enzyme glycerol-3-phosphate dehydrogenase [NAD(+)] to synthesize sn-glycerol 3-phosphate. Second, the mitochondrial outer membrane enzyme glycerol-3-phosphate acyltransferase esterifies an acyl-group to the sn-1 position of sn-glycerol 3-phosphate to form 1-acyl-sn-glycerol 3-phosphate (lysophosphatidic acid or LPA). Third, the enzyme 1-acyl-sn-glycerol-3-phosphate acyltransferase converts LPA into phosphatidic acid (PA or 1,2-diacyl-sn-glycerol 3-phosphate) by esterifying an acyl-group to the sn-2 position of the glycerol backbone. PA is then transferred to the inner mitochondrial membrane to continue cardiolipin synthesis. Fourth, magnesium-dependent phosphatidate cytidylyltransferase catalyzes the conversion of PA into CDP-diacylglycerol. Fifth, CDP-diacylglycerol--glycerol-3-phosphate 3-phosphatidyltransferase synthesizes phosphatidylglycerophosphate (PGP). Sixth, phosphatidylglycerophosphatase and protein-tyrosine phosphatase dephosphorylates PGP to form phosphatidylglycerol (PG). Last, cardiolipin synthase catalyzes the synthesis of cardiolipin by transferring a phosphatidyl group from a second CDP-diacylglycerol to PG. It requires a divalent metal cation cofactor.

## References
PMID 16678169, PMID 21173190, PMID 22409430, PMID 18238778, PMID 16460752